Fatty acid biosynthesis in Bacillus subtilis subsp. spizizenii (strain TU-B-10)
Subsystem of Path2Models BMID000000141521, a genome-scale metabolic model of Bacillus subtilis subsp. spizizenii (strain TU-B-10). It holds 43 reactions and 23 genes.
The model assigns no subsystems; reactions are grouped by the KEGG pathway of their KEGG reaction, so a group may be only a fragment of its pathway. Arrows are two-way because the pipeline did not curate directions.

1. Butyryl-[acyl-carrier protein]:malonyl-CoA C-acyltransferase(decarboxylating, oxoacyl- and enoyl-reducing and thioester-hydrolysing) (MNXR1844_i), EC 1.3.1.10
   H(+) + But-2-enoyl-[acyl-carrier protein] + NADPH ⇌ Butyryl-[acp] + NADP(+)  (intracellular)
   Genes: fabL [GYO_1133] or fabI [GYO_1477]
   KEGG R04430

2. butyryl-[acyl-carrier protein]:malonyl-[acyl-carrier-protein] C-acyltransferase (decarboxylating) (MNXR36125_i), EC 2.3.1.179, 2.3.1.180, 2.3.1.41, 2.3.1.85, 2.3.1.86
   CO(2) + 3-Oxohexanoyl-[acp] + holo-[acyl-carrier protein] ⇌ carboxyacetyl-[acyl-carrier protein] + Butyryl-[acp]  (intracellular)
   Genes: fabF [GYO_1438]
   KEGG R04952

3. Butyryl-[acyl-carrier protein]:malonyl-CoA C-acyltransferase(decarboxylating, oxoacyl- and enoyl-reducing) (MNXR1843_i), EC 1.3.1.9, 2.3.1.86
   H(+) + NADH(2-) + But-2-enoyl-[acyl-carrier protein] ⇌ Butyryl-[acp] + NAD(+)  (intracellular)
   Genes: fabI [GYO_1477] or fabL [GYO_1133]
   KEGG R04429

4. R07765 (MNXR1839_i), EC 1.3.1.93
   H(+) + NADH(2-) + (2E)-Octadecenoyl-[acp] ⇌ Octadecanoyl-[acyl-carrier protein] + NAD(+)  (intracellular)
   Genes: fabI [GYO_1477]
   KEGG R07765

5. Hexadecanoyl-[acyl-carrier protein]:malonyl-CoA C-acyltransferase(decarboxylating, oxoacyl- and enoyl-reducing) (MNXR1835_i), EC 1.3.1.9, 2.3.1.86
   H(+) + NADH(2-) + trans-Hexadec-2-enoyl-[acp] ⇌ NAD(+) + palmitoyl-[acyl-carrier protein]  (intracellular)
   Genes: fabI [GYO_1477] or fabL [GYO_1133]
   KEGG R04969

6. Hexadecanoyl-[acyl-carrier protein:malonyl-CoA C-acyltransferase(decarboxylating, oxoacyl- and enoyl-reducing and thioester-hydrolysing) (MNXR1836_i), EC 1.3.1.10, 2.3.1.85
   H(+) + trans-Hexadec-2-enoyl-[acp] + NADPH ⇌ NADP(+) + palmitoyl-[acyl-carrier protein]  (intracellular)
   Genes: fabL [GYO_1133] or fabI [GYO_1477]
   KEGG R04970

7. R07762 (MNXR36453_i), EC 2.3.1.179, 2.3.1.199, 2.3.1.41
   CO(2) + 3-Oxostearoyl-[acp] + holo-[acyl-carrier protein] ⇌ carboxyacetyl-[acyl-carrier protein] + palmitoyl-[acyl-carrier protein]  (intracellular)
   Genes: fabF [GYO_1438]
   KEGG R07762

8. Acyl-[acyl-carrier-protein]:malonyl-[acyl-carrier-protein] C-acyltransferase (decarboxylating) (MNXR36022_i), EC 2.3.1.179, 2.3.1.180, 2.3.1.41, 2.3.1.85, 2.3.1.86
   acetyl-[acyl-carrier protein] + carboxyacetyl-[acyl-carrier protein] ⇌ acetoacetyl-[acyl-carrier protein] + CO(2) + holo-[acyl-carrier protein]  (intracellular)
   Genes: fabHB [GYO_1313] or fabH [GYO_1437] or fabF [GYO_1438]
   KEGG R04355

9. acetyl-CoA:[acyl-carrier-protein] S-acetyltransferase (MNXR35617_i), EC 2.3.1.179, 2.3.1.180, 2.3.1.38, 2.3.1.41, 2.3.1.85, 2.3.1.86
   CoA + acetyl-[acyl-carrier protein] ⇌ acetyl-CoA(4-) + holo-[acyl-carrier protein]  (intracellular)
   Genes: fabHB [GYO_1313] or fabH [GYO_1437]
   KEGG R01624

10. Tetradecanoyl-[acyl-carrier protein]:malonyl-[acyl-carrier-protein] C-acyltransferase (decarboxylating) (MNXR36129_i), EC 2.3.1.179, 2.3.1.180, 2.3.1.41, 2.3.1.85, 2.3.1.86
   CO(2) + 3-oxopalmitoyl-[acyl-carrier protein] + holo-[acyl-carrier protein] ⇌ carboxyacetyl-[acyl-carrier protein] + myristoyl-[acyl-carrier protein]  (intracellular)
   Genes: fabF [GYO_1438]
   KEGG R04968

11. dodecanoyl-[acyl-carrier-protein]:malonyl-[acyl-carrier-protein] C-acyltransferase (decarboxylating) (MNXR54913_i), EC 2.3.1.179, 2.3.1.180, 2.3.1.41, 2.3.1.85, 2.3.1.86
   CO(2) + 3-Oxotetradecanoyl-[acp] + holo-[acyl-carrier protein] ⇌ carboxyacetyl-[acyl-carrier protein] + a dodecanoyl-[acp]  (intracellular)
   Genes: fabF [GYO_1438]
   KEGG R04726

12. Dodecanoyl-[acyl-carrier protein]: malonyl-CoA C-acyltransferase(decarboxylating, oxoacyl- and enoyl-reducing and thioester-hydrolysing) (MNXR55309_i), EC 1.3.1.10, 2.3.1.85
   H(+) + trans-Dodec-2-enoyl-[acp] + NADPH ⇌ NADP(+) + a dodecanoyl-[acp]  (intracellular)
   Genes: fabL [GYO_1133] or fabI [GYO_1477]
   KEGG R04725

13. Dodecanoyl-[acyl-carrier protein]:malonyl-CoA C-acyltransferase(decarboxylating, oxoacyl- and enoyl-reducing) (MNXR55308_i), EC 1.3.1.9, 2.3.1.86
   H(+) + NADH(2-) + trans-Dodec-2-enoyl-[acp] ⇌ a dodecanoyl-[acp] + NAD(+)  (intracellular)
   Genes: fabI [GYO_1477] or fabL [GYO_1133]
   KEGG R04724

14. Tetradecanoyl-[acyl-carrier protein]:malonyl-CoA C-acyltransferase(decarboxylating, oxoacyl- and enoyl-reducing) (MNXR1831_i), EC 1.3.1.9, 2.3.1.86
   H(+) + NADH(2-) + trans-Tetradec-2-enoyl-[acp] ⇌ myristoyl-[acyl-carrier protein] + NAD(+)  (intracellular)
   Genes: fabI [GYO_1477] or fabL [GYO_1133]
   KEGG R04966

15. Tetradecanoyl-[acyl-carrier protein]:malonyl-CoA C-acyltransferase(decarboxylating, oxoacyl- and enoyl-reducing and thioester-hydrolysing) (MNXR1832_i), EC 1.3.1.10, 2.3.1.85
   H(+) + trans-Tetradec-2-enoyl-[acp] + NADPH ⇌ NADP(+) + myristoyl-[acyl-carrier protein]  (intracellular)
   Genes: fabL [GYO_1133] or fabI [GYO_1477]
   KEGG R04967

16. Decanoyl-[acyl-carrier protein]:malonyl-CoA C-acyltransferase(decarboxylating, oxoacyl- and enoyl-reducing and thioester-hydrolysing) (MNXR1826_i), EC 1.3.1.10, 2.3.1.85
   H(+) + trans-Dec-2-enoyl-[acp] + NADPH ⇌ decanoyl-[acyl-carrier protein] + NADP(+)  (intracellular)
   Genes: fabL [GYO_1133] or fabI [GYO_1477]
   KEGG R04962

17. Decanoyl-[acyl-carrier protein]:malonyl-[acyl-carrier-protein] C-acyltransferase (decarboxylating) (MNXR36128_i), EC 2.3.1.179, 2.3.1.180, 2.3.1.41, 2.3.1.85, 2.3.1.86
   CO(2) + 3-Oxododecanoyl-[acp] + holo-[acyl-carrier protein] ⇌ decanoyl-[acyl-carrier protein] + carboxyacetyl-[acyl-carrier protein]  (intracellular)
   Genes: fabF [GYO_1438]
   KEGG R04963

18. Decanoyl-[acyl-carrier protein]:malonyl-CoA C-acyltransferase(decarboxylating, oxoacyl- and enoyl-reducing) (MNXR1825_i), EC 1.3.1.9, 2.3.1.86
   H(+) + NADH(2-) + trans-Dec-2-enoyl-[acp] ⇌ decanoyl-[acyl-carrier protein] + NAD(+)  (intracellular)
   Genes: fabI [GYO_1477] or fabL [GYO_1133]
   KEGG R04961

19. Octanoyl-[acyl-carrier protein]:malonyl-CoA C-acyltransferase(decarboxylating, oxoacyl- and enoyl-reducing) (MNXR1847_i), EC 1.3.1.9, 2.3.1.86
   H(+) + NADH(2-) + trans-Oct-2-enoyl-[acp] ⇌ NAD(+) + octanoyl-[acyl-carrier protein]  (intracellular)
   Genes: fabI [GYO_1477] or fabL [GYO_1133]
   KEGG R04958

20. Hexanoyl-[acyl-carrier protein]:malonyl-CoA C-acyltransferase(decarboxylating, oxoacyl- and enoyl-reducing) (MNXR1845_i), EC 1.3.1.9, 2.3.1.86
   H(+) + NADH(2-) + trans-Hex-2-enoyl-[acp] ⇌ Hexanoyl-[acp] + NAD(+)  (intracellular)
   Genes: fabI [GYO_1477] or fabL [GYO_1133]
   KEGG R04955

21. Hexanoyl-[acyl-carrier protein]:oxoacyl- and enoyl-reducing and thioester-hydrolysing) (MNXR1846_i), EC 1.3.1.10, 2.3.1.85
   H(+) + trans-Hex-2-enoyl-[acp] + NADPH ⇌ Hexanoyl-[acp] + NADP(+)  (intracellular)
   Genes: fabL [GYO_1133] or fabI [GYO_1477]
   KEGG R04956

22. hexanoyl-[acyl-carrier protein]:malonyl-[acyl-carrier-protein] C-acyltransferase (decarboxylating) (MNXR36126_i), EC 2.3.1.179, 2.3.1.180, 2.3.1.41, 2.3.1.85, 2.3.1.86
   CO(2) + 3-Oxooctanoyl-[acp] + holo-[acyl-carrier protein] ⇌ carboxyacetyl-[acyl-carrier protein] + Hexanoyl-[acp]  (intracellular)
   Genes: fabF [GYO_1438]
   KEGG R04957

23. Octanoyl-[acyl-carrier protein]:malonyl-[acyl-carrier-protein] C-acyltransferase (decarboxylating) (MNXR36127_i), EC 2.3.1.179, 2.3.1.180, 2.3.1.41, 2.3.1.85, 2.3.1.86
   CO(2) + 3-Oxodecanoyl-[acp] + holo-[acyl-carrier protein] ⇌ carboxyacetyl-[acyl-carrier protein] + octanoyl-[acyl-carrier protein]  (intracellular)
   Genes: fabF [GYO_1438]
   KEGG R04960

24. Malonyl-CoA:[acyl-carrier-protein] S-malonyltransferase (MNXR35619_i), EC 2.3.1.0, 2.3.1.39, 2.3.1.85, 2.3.1.86
   CoA + carboxyacetyl-[acyl-carrier protein] ⇌ malonyl-CoA(5-) + holo-[acyl-carrier protein]  (intracellular)
   Genes: fabD [GYO_1940] or fabD [GYO_2203]
   KEGG R01626

25. Acetyl-CoA:carbon-dioxide ligase (ADP-forming) (MNXR358_i), EC 6.4.1.2
   H(+) + malonyl-CoA(5-) + ADP + phosphate ⇌ acetyl-CoA(4-) + ATP + bicarbonate  (intracellular)
   Genes: GYO_RS32095 [GYO_2192] or GYO_RS32100 [GYO_2193] or accC [GYO_2694] or accB [GYO_2695] or accA [GYO_3173] or accD [GYO_3174]
   KEGG R00742

26. Octanoyl-[acyl-carrier protein]:malonyl-CoA C-acyltransferase(decarboxylating, oxoacyl- and enoyl-reducing and thioester-hydrolysing) (MNXR1848_i), EC 1.3.1.10, 2.3.1.85
   H(+) + trans-Oct-2-enoyl-[acp] + NADPH ⇌ NADP(+) + octanoyl-[acyl-carrier protein]  (intracellular)
   Genes: fabL [GYO_1133] or fabI [GYO_1477]
   KEGG R04959

27. R07763 (MNXR192_i), EC 1.1.1.100
   H(+) + 3-Oxostearoyl-[acp] + NADPH ⇌ 3-Hydroxyoctadecanoyl-[acp] + NADP(+)  (intracellular)
   Genes: fabG [GYO_1941] or ymfI [GYO_2042] or GYO_RS32235 [GYO_2223] or GYO_RS36735 [GYO_3185] or GYO_RS38705 [GYO_3594] or GYO_RS39075 [GYO_3675] or bacG [GYO_4154]
   KEGG R07763

28. R07764 (MNXR148_i), EC 4.2.1.134
   H2O + (2E)-Octadecenoyl-[acp] ⇌ 3-Hydroxyoctadecanoyl-[acp]  (intracellular)
   Genes: GYO_RS24610 [GYO_0620] or fabZ [GYO_4002]
   KEGG R07764

29. (3R)-3-Hydroxypalmitoyl-[acyl-carrier-protein]:NADP+ oxidoreductase (MNXR190_i), EC 1.1.1.100, 2.3.1.85, 2.3.1.86
   H(+) + 3-oxopalmitoyl-[acyl-carrier protein] + NADPH ⇌ (3R)-3-Hydroxypalmitoyl-[acyl-carrier protein] + NADP(+)  (intracellular)
   Genes: fabG [GYO_1941] or ymfI [GYO_2042] or GYO_RS32235 [GYO_2223] or GYO_RS36735 [GYO_3185] or GYO_RS38705 [GYO_3594] or GYO_RS39075 [GYO_3675] or bacG [GYO_4154]
   KEGG R04543

30. (3R)-3-Hydroxypalmitoyl-[acyl-carrier-protein] hydro-lyase (MNXR146_i), EC 2.3.1.85, 2.3.1.86, 4.2.1.59, 4.2.1.61
   H2O + trans-Hexadec-2-enoyl-[acp] ⇌ (3R)-3-Hydroxypalmitoyl-[acyl-carrier protein]  (intracellular)
   Genes: GYO_RS24610 [GYO_0620] or fabZ [GYO_4002]
   KEGG R04544

31. (3R)-3-Hydroxytetradecanoyl-[acyl-carrier-protein]:NADP+ oxidoreductase (MNXR188_i), EC 1.1.1.100, 2.3.1.85, 2.3.1.86
   H(+) + 3-Oxotetradecanoyl-[acp] + NADPH ⇌ (3R)-3-Hydroxytetradecanoyl-[acyl-carrier protein] + NADP(+)  (intracellular)
   Genes: fabG [GYO_1941] or ymfI [GYO_2042] or GYO_RS32235 [GYO_2223] or GYO_RS36735 [GYO_3185] or GYO_RS38705 [GYO_3594] or GYO_RS39075 [GYO_3675] or bacG [GYO_4154]
   KEGG R04566

32. (3R)-3-Hydroxypalmitoyl-[acyl-carrier-protein] hydro-lyase (MNXR144_i), EC 2.3.1.85, 2.3.1.86, 4.2.1.59, 4.2.1.61
   H2O + trans-Tetradec-2-enoyl-[acp] ⇌ (3R)-3-Hydroxytetradecanoyl-[acyl-carrier protein]  (intracellular)
   Genes: GYO_RS24610 [GYO_0620] or fabZ [GYO_4002]
   KEGG R04568

33. (3R)-3-Hydroxydodecanoyl-[acyl-carrier-protein]:NADP+ oxidoreductase (MNXR186_i), EC 1.1.1.100, 2.3.1.85, 2.3.1.86
   H(+) + 3-Oxododecanoyl-[acp] + NADPH ⇌ (R)-3-Hydroxydodecanoyl-[acp] + NADP(+)  (intracellular)
   Genes: fabG [GYO_1941] or ymfI [GYO_2042] or GYO_RS32235 [GYO_2223] or GYO_RS36735 [GYO_3185] or GYO_RS38705 [GYO_3594] or GYO_RS39075 [GYO_3675] or bacG [GYO_4154]
   KEGG R04964

34. (3R)-3-Hydroxybutanoyl-[acyl-carrier-protein] hydro-lyase (MNXR142_i), EC 2.3.1.85, 2.3.1.86, 4.2.1.58, 4.2.1.59, 4.2.1.60, 4.2.1.61
   H2O + trans-Dodec-2-enoyl-[acp] ⇌ (R)-3-Hydroxydodecanoyl-[acp]  (intracellular)
   Genes: GYO_RS24610 [GYO_0620] or fabZ [GYO_4002]
   KEGG R04965

35. (3R)-3-Hydroxydecanoyl-[acyl-carrier-protein]:NADP+ oxidoreductase (MNXR185_i), EC 1.1.1.100, 2.3.1.85, 2.3.1.86
   H(+) + 3-Oxodecanoyl-[acp] + NADPH ⇌ (3R)-3-Hydroxydecanoyl-[acyl-carrier protein] + NADP(+)  (intracellular)
   Genes: fabG [GYO_1941] or ymfI [GYO_2042] or GYO_RS32235 [GYO_2223] or GYO_RS36735 [GYO_3185] or GYO_RS38705 [GYO_3594] or GYO_RS39075 [GYO_3675] or bacG [GYO_4154]
   KEGG R04534

36. (3R)-3-Hydroxybutanoyl-[acyl-carrier-protein] hydro-lyase (MNXR141_i), EC 2.3.1.85, 2.3.1.86, 4.2.1.58, 4.2.1.59, 4.2.1.60, 4.2.1.61
   H2O + trans-Dec-2-enoyl-[acp] ⇌ (3R)-3-Hydroxydecanoyl-[acyl-carrier protein]  (intracellular)
   Genes: GYO_RS24610 [GYO_0620] or fabZ [GYO_4002]
   KEGG R04535

37. (3R)-3-Hydroxyoctanoyl-[acyl-carrier-protein]:NADP+ oxidoreductase (MNXR196_i), EC 1.1.1.100, 2.3.1.85, 2.3.1.86
   H(+) + 3-Oxooctanoyl-[acp] + NADPH ⇌ (3R)-3-Hydroxyoctanoyl-[acyl-carrier protein] + NADP(+)  (intracellular)
   Genes: fabG [GYO_1941] or ymfI [GYO_2042] or GYO_RS32235 [GYO_2223] or GYO_RS36735 [GYO_3185] or GYO_RS38705 [GYO_3594] or GYO_RS39075 [GYO_3675] or bacG [GYO_4154]
   KEGG R04536

38. (3R)-3-Hydroxybutanoyl-[acyl-carrier-protein] hydro-lyase (MNXR152_i), EC 2.3.1.85, 2.3.1.86, 4.2.1.58, 4.2.1.59, 4.2.1.61
   H2O + trans-Oct-2-enoyl-[acp] ⇌ (3R)-3-Hydroxyoctanoyl-[acyl-carrier protein]  (intracellular)
   Genes: GYO_RS24610 [GYO_0620] or fabZ [GYO_4002]
   KEGG R04537

39. (3R)-3-Hydroxyhexanoyl-[acyl-carrier-protein]:NADP+ oxidoreductase (MNXR195_i), EC 1.1.1.100, 2.3.1.85, 2.3.1.86
   H(+) + 3-Oxohexanoyl-[acp] + NADPH ⇌ (R)-3-Hydroxyhexanoyl-[acp] + NADP(+)  (intracellular)
   Genes: fabG [GYO_1941] or ymfI [GYO_2042] or GYO_RS32235 [GYO_2223] or GYO_RS36735 [GYO_3185] or GYO_RS38705 [GYO_3594] or GYO_RS39075 [GYO_3675] or bacG [GYO_4154]
   KEGG R04953

40. (3R)-3-Hydroxybutanoyl-[acyl-carrier-protein] hydro-lyase (MNXR151_i), EC 2.3.1.85, 2.3.1.86, 4.2.1.58, 4.2.1.59
   H2O + trans-Hex-2-enoyl-[acp] ⇌ (R)-3-Hydroxyhexanoyl-[acp]  (intracellular)
   Genes: GYO_RS24610 [GYO_0620] or fabZ [GYO_4002]
   KEGG R04954

41. (3R)-3-Hydroxybutanoyl-[acyl-carrier protein]:NADP+ oxidoreductase (MNXR15709_i), EC 1.1.1.100, 2.3.1.85, 2.3.1.86
   H(+) + acetoacetyl-[acyl-carrier protein] + NADPH ⇌ NADP(+) + (3R)-3-Hydroxybutanoyl-[acyl-carrier protein]  (intracellular)
   Genes: fabG [GYO_1941] or ymfI [GYO_2042] or GYO_RS32235 [GYO_2223] or GYO_RS36735 [GYO_3185] or GYO_RS38705 [GYO_3594] or GYO_RS39075 [GYO_3675] or bacG [GYO_4154]
   KEGG R04533

42. (3R)-3-Hydroxybutanoyl-[acyl-carrier-protein] hydro-lyase (MNXR7646_i), EC 4.2.1.58, 4.2.1.59
   H2O + But-2-enoyl-[acyl-carrier protein] ⇌ (3R)-3-Hydroxybutanoyl-[acyl-carrier protein]  (intracellular)
   Genes: GYO_RS24610 [GYO_0620] or fabZ [GYO_4002]
   KEGG R04428

43. Palmitate:CoA ligase (AMP-forming) (MNXR2003_i), EC 6.2.1.12, 6.2.1.3
   diphosphate(3-) + AMP + palmitoyl-CoA ⇌ palmitate + CoA + ATP  (intracellular)
   Genes: lcfB [GYO_1325] or lcfA [GYO_3103]
   KEGG R01280

Genes: fabL, fabI, GYO_RS24610, fabZ, fabF, fabG, ymfI, GYO_RS32235, GYO_RS36735, GYO_RS38705, GYO_RS39075, bacG, fabHB, fabH, fabD, lcfB, lcfA, GYO_RS32095, GYO_RS32100, accC, accB, accA, accD